One subsystem of model (SysBioChalmers/EnzymeConstrained_humanModels), a genome-scale metabolic model of Homo sapiens: 20 reactions and 26 genes.

reaction | equation | compartment | EC | gene rule | PMID
HMR_0001 | chylomicron → chylomicron remnant + 77243 TAG-chylomicron pool | extracellular | 3.1.1.34, 3.1.1.23 | MGLL or ABHD12 or SDC1 or HSPG2 or ABHD6 or GPIHBP1 | 3942763, 1279089, 5057882, 8728311, 16200213
Triacylglycerol Lipase | 1,2-diacylglycerol-chylomicron pool + H2O → 1-acylglycerol-chylomicron pool + fatty acid-chylomicron pool | extracellular | 3.1.1.3 | PNPLA4 or LIPE or LIPG or DAGLA or DAGLB or PNPLA2 or PNLIPRP2 | -
HMR_0005 | 1-acylglycerol-chylomicron pool + H2O → fatty acid-LD-TG1 pool + glycerol | cytosol | 3.1.1.23 | MGLL or ABHD12 or ABHD6 | -
HMR_0449 | FAD + sn-glycerol-3-phosphate → DHAP + FADH2 | mitochondria | 1.1.5.3 | GPD2 | 7821823, 8687421, 8163052
HMR_0668 | 1,2-diacylglycerol-LD-PI pool + H2O → 1-acylglycerol-LD-PI pool + fatty acid-LD-PI pool | cytosol | 3.1.1.3 | PNPLA4 or LIPE or LIPG or DAGLA or DAGLB or PNPLA2 or PNLIPRP2 | 11812220, 15224187
HMR_0683 | 1-acylglycerol-LD-PI pool + H2O → fatty acid-LD-PI pool + glycerol | cytosol | 3.1.1.23 | MGLL or ABHD12 or ABHD6 | 15272052, 8526865, 889853, 9341166
HMR_0669 | 1,2-diacylglycerol-LD-PC pool + H2O → 1-acylglycerol-LD-PC pool + fatty acid-LD-PC pool | cytosol | 3.1.1.3 | PNPLA4 or LIPE or LIPG or DAGLA or DAGLB or PNPLA2 or PNLIPRP2 | 11812220, 15224187
HMR_0680 | 1-acylglycerol-LD-PC pool + H2O → fatty acid-LD-PC pool + glycerol | cytosol | 3.1.1.23 | MGLL or ABHD12 or ABHD6 | 15272052, 8526865, 889853, 9341166
HMR_0670 | 1,2-diacylglycerol-LD-PE pool + H2O → 1-acylglycerol-LD-PE pool + fatty acid-LD-PE pool | cytosol | 3.1.1.3 | PNPLA4 or LIPE or LIPG or DAGLA or DAGLB or PNPLA2 or PNLIPRP2 | 11812220, 15224187
HMR_0681 | 1-acylglycerol-LD-PE pool + H2O → fatty acid-LD-PE pool + glycerol | cytosol | 3.1.1.23 | MGLL or ABHD12 or ABHD6 | 15272052, 8526865, 889853, 9341166
HMR_0671 | 1,2-diacylglycerol-LD-PS pool + H2O → 1-acylglycerol-LD-PS pool + fatty acid-LD-PS pool | cytosol | 3.1.1.3 | PNPLA4 or LIPE or LIPG or DAGLA or DAGLB or PNPLA2 or PNLIPRP2 | 11812220, 15224187
HMR_0682 | 1-acylglycerol-LD-PS pool + H2O → fatty acid-LD-PS pool + glycerol | cytosol | 3.1.1.23 | MGLL or ABHD12 or ABHD6 | 15272052, 8526865, 889853, 9341166
Triacylglycerol Lipase | 1,2-diacylglycerol-LD-SM pool + H2O → 1-acylglycerol-LD-SM pool + fatty acid-LD-SM pool | cytosol | 3.1.1.3 | PNPLA4 or LIPE or LIPG or DAGLA or DAGLB or PNPLA2 or PNLIPRP2 | 11812220, 15224187
HMR_0684 | 1-acylglycerol-LD-SM pool + H2O → fatty acid-LD-SM pool + glycerol | cytosol | 3.1.1.23 | MGLL or ABHD12 or ABHD6 | 15272052, 8526865, 889853, 9341166
HMR_7588 | acyl-CoA-LD-TG2 pool + DHAP → acylglycerone-phosphate + CoA | cytosol | 2.3.1.42 | GNPAT | -
HMR_0604 | 1,2-diacylglycerol-LD-TAG pool + ATP → ADP + H+ + phosphatidate-LD-TAG pool | cytosol | 2.7.1.107 | DGKG or DGKA or DGKD or DGKH or DGKQ or DGKZ or DGKE or DGKI or DGKK | -
HMR_0605 | 1,2-diacylglycerol-LD-TAG pool + acyl-CoA-LD-TG3 pool → CoA + TAG-LD pool | cytosol | 2.3.1.20, 2.3.1.22 | DGAT2 or DGAT1 | 9789033
HMR_0665 | H2O + TAG-LD pool → 1,2-diacylglycerol-LD-TAG pool + fatty acid-LD-TG3 pool | cytosol | 3.1.1.3 | PNPLA4 or LIPE or LIPG or DAGLA or DAGLB or PNPLA2 or PNLIPRP2 | 11812220, 15224187
HMR_0667 | 1,2-diacylglycerol-LD-TAG pool + H2O → 1-acylglycerol-LD-TG1 pool + fatty acid-LD-TG2 pool | cytosol | 3.1.1.3 | PNPLA4 or LIPE or LIPG or DAGLA or DAGLB or PNPLA2 or PNLIPRP2 | 11812220, 15224187
HMR_0679 | 1-acylglycerol-LD-TG1 pool + H2O → fatty acid-LD-TG1 pool + glycerol | cytosol | 3.1.1.23 | MGLL or ABHD12 or ABHD6 | 15272052, 8526865, 889853, 9341166

Genes: MGLL, ABHD12, SDC1, HSPG2, ABHD6, GPIHBP1, PNPLA4, LIPE, LIPG, DAGLA, DAGLB, PNPLA2, PNLIPRP2, GPD2, DGKG, DGKA, DGKD, DGKH, DGKQ, DGKZ, DGKE, DGKI, DGKK, DGAT2, DGAT1, GNPAT

Subsystem: Acylglycerides metabolism